Pentose phosphate pathway in an organism that the file does not name
Subsystem of ecModel_batch_curated (Yeast-Species-GEMs, ec_yHMPu5000034710_Kluyveromyces_dobzhanskii_GEM), a genome-scale metabolic model of an organism that the file does not name. It holds 35 reactions and 19 genes.

reaction | equation | compartment | EC | gene rule | PMID
deoxyribokinase (No1) | 2-deoxy-D-ribose + ATP + 2.7233e-05 prot_A0A0A8L1B5 => 2-deoxy-D-ribose 5-phosphate + ADP + H+ | cytoplasm | - | A0A0A8L1B5_9SACH | -
ribokinase (No1) | ATP + D-ribose + 2.572e-05 prot_A0A0A8L1B5 => ADP + H+ + ribose-5-phosphate | cytoplasm | - | A0A0A8L1B5_9SACH | -
phosphoribosylpyrophosphate synthetase | ATP + ribose-5-phosphate => AMP + H+ + PRPP | cytoplasm | 2.7.6.1 | (A0A0A8KZH3_9SACH and A0A0A8L7X8_9SACH) or (A0A0A8KZH3_9SACH and A0A0A8LC49_9SACH) or (A0A0A8L7X8_9SACH and A0A0A8L3R6_9SACH) | -
phosphopentomutase (reversible) | ribose-5-phosphate => alpha-D-ribose 1-phosphate(2-) | cytoplasm | 5.4.2.2, 5.4.2.7 | A0A0A8LCM3_9SACH or A0A0A8L5H9_9SACH | -
phosphopentomutase | alpha-D-ribose 1-phosphate(2-) => ribose-5-phosphate | cytoplasm | 5.4.2.2, 5.4.2.7 | A0A0A8LCM3_9SACH or A0A0A8L5H9_9SACH | -
ribose-5-phosphate isomerase (reversible) | ribose-5-phosphate => D-ribulose 5-phosphate | cytoplasm | 5.3.1.6 | A0A0A8LB81_9SACH | -
ribose-5-phosphate isomerase | D-ribulose 5-phosphate => ribose-5-phosphate | cytoplasm | 5.3.1.6 | A0A0A8LB81_9SACH | -
transketolase 1 (No1) | D-xylulose 5-phosphate + ribose-5-phosphate + 2.851e-06 prot_A0A0A8L2H4 => glyceraldehyde 3-phosphate + sedoheptulose 7-phosphate | cytoplasm | - | A0A0A8L2H4_9SACH | -
transaldolase (No1) | glyceraldehyde 3-phosphate + sedoheptulose 7-phosphate + 1.213e-05 prot_A0A0A8L603 => D-erythrose 4-phosphate + D-fructose 6-phosphate | cytoplasm | - | A0A0A8L603_9SACH | -
transketolase 2 (No1) | D-erythrose 4-phosphate + D-xylulose 5-phosphate + 2.851e-06 prot_A0A0A8L2H4 => D-fructose 6-phosphate + glyceraldehyde 3-phosphate | cytoplasm | - | A0A0A8L2H4_9SACH | -
phosphofructokinase (arm) | ATP + D-fructose 6-phosphate => pmet_r_0886 | cytoplasm | - | A0A0A8LB58_9SACH or A0A0A8LBX4_9SACH | -
phosphofructokinase (No1) | pmet_r_0886 + 7.7809e-07 prot_A0A0A8LB58 => ADP + D-fructose 1,6-bisphosphate + H+ | cytoplasm | - | A0A0A8LB58_9SACH | -
fructose-bisphosphatase | D-fructose 1,6-bisphosphate + H2O => D-fructose 6-phosphate + phosphate | cytoplasm | 3.1.3.11 | A0A0A8L508_9SACH | -
glucose-6-phosphate isomerase (reversible) (No1) | D-fructose 6-phosphate + 4.2735e-07 prot_A0A0A8L8B4 => D-glucose 6-phosphate | cytoplasm | - | A0A0A8L8B4_9SACH | -
phosphoglucomutase | D-glucose 6-phosphate => D-glucose 1-phosphate | cytoplasm | 5.4.2.2 | A0A0A8LCM3_9SACH | -
phosphoglucomutase (reversible) | D-glucose 1-phosphate => D-glucose 6-phosphate | cytoplasm | 5.4.2.2 | A0A0A8LCM3_9SACH | -
glucose 6-phosphate dehydrogenase (No1) | D-glucose 6-phosphate + NADP(+) + 4.8648e-07 prot_A0A0A8L4W9 => 6-O-phosphono-D-glucono-1,5-lactone + H+ + NADPH | cytoplasm | - | A0A0A8L4W9_9SACH | -
6-phosphogluconolactonase | 6-O-phosphono-D-glucono-1,5-lactone + H2O => 6-phospho-D-gluconate + H+ | cytoplasm | 3.1.1.31 | A0A0A8LCZ8_9SACH | -
phosphogluconate dehydrogenase (No1) | 6-phospho-D-gluconate + NADP(+) + 3.8052e-06 prot_A0A0A8L0Z7 => CO2 + D-ribulose 5-phosphate + NADPH | cytoplasm | - | A0A0A8L0Z7_9SACH | -
ribulose 5-phosphate 3-epimerase (No1) | D-ribulose 5-phosphate + 2.1368e-07 prot_A0A0A8L9J5 => D-xylulose 5-phosphate | cytoplasm | - | A0A0A8L9J5_9SACH | -
ribulose 5-phosphate 3-epimerase (reversible) (No1) | D-xylulose 5-phosphate + 2.1368e-07 prot_A0A0A8L9J5 => D-ribulose 5-phosphate | cytoplasm | - | A0A0A8L9J5_9SACH | -
glucose-6-phosphate isomerase (No1) | D-glucose 6-phosphate + 2.7778e-07 prot_A0A0A8L8B4 => D-fructose 6-phosphate | cytoplasm | - | A0A0A8L8B4_9SACH | -
transaldolase (reversible) (No1) | D-erythrose 4-phosphate + D-fructose 6-phosphate + 1.213e-05 prot_A0A0A8L603 => glyceraldehyde 3-phosphate + sedoheptulose 7-phosphate | cytoplasm | - | A0A0A8L603_9SACH | -
fructose-bisphosphate aldolase (reversible) (No1) | dihydroxyacetone phosphate + glyceraldehyde 3-phosphate + 0.13889 prot_A0A0A8L633 => D-fructose 1,6-bisphosphate | cytoplasm | - | A0A0A8L633_9SACH | -
fructose-bisphosphate aldolase (No1) | D-fructose 1,6-bisphosphate + 4.3066e-06 prot_A0A0A8L633 => dihydroxyacetone phosphate + glyceraldehyde 3-phosphate | cytoplasm | - | A0A0A8L633_9SACH | -
D-fructose 1-phosphate D-glyceraldehyde-3-phosphate-lyase (reversible) (No1) | D-glyceraldehyde + dihydroxyacetone phosphate + 0.13889 prot_A0A0A8L633 => D-fructose 1-phosphate | cytoplasm | - | A0A0A8L633_9SACH | -
D-fructose 1-phosphate D-glyceraldehyde-3-phosphate-lyase (No1) | D-fructose 1-phosphate + 4.5687e-05 prot_A0A0A8L633 => D-glyceraldehyde + dihydroxyacetone phosphate | cytoplasm | - | A0A0A8L633_9SACH | -
sedoheptulose 1,7-bisphosphate D-glyceraldehyde-3-phosphate-lyase (reversible) (No1) | D-erythrose 4-phosphate + dihydroxyacetone phosphate + 0.13889 prot_A0A0A8L633 => sedoheptulose 1,7-bisphosphate | cytoplasm | - | A0A0A8L633_9SACH | -
sedoheptulose 1,7-bisphosphate D-glyceraldehyde-3-phosphate-lyase (No1) | sedoheptulose 1,7-bisphosphate + 0.092593 prot_A0A0A8L633 => D-erythrose 4-phosphate + dihydroxyacetone phosphate | cytoplasm | - | A0A0A8L633_9SACH | -
transketolase 1 (reversible) (No1) | glyceraldehyde 3-phosphate + sedoheptulose 7-phosphate + 2.851e-06 prot_A0A0A8L2H4 => D-xylulose 5-phosphate + ribose-5-phosphate | cytoplasm | - | A0A0A8L2H4_9SACH | -
transketolase 2 (reversible) (No1) | D-fructose 6-phosphate + glyceraldehyde 3-phosphate + 2.851e-06 prot_A0A0A8L2H4 => D-erythrose 4-phosphate + D-xylulose 5-phosphate | cytoplasm | - | A0A0A8L2H4_9SACH | -
phosphofructokinase (s7p) (arm) | ATP + sedoheptulose 7-phosphate => pmet_r_0887 | cytoplasm | - | A0A0A8LB58_9SACH or A0A0A8LBX4_9SACH | -
phosphofructokinase (s7p) (No1) | 7.7809e-07 prot_A0A0A8LB58 + pmet_r_0887 => ADP + H+ + sedoheptulose 1,7-bisphosphate | cytoplasm | - | A0A0A8LB58_9SACH | -
phosphofructokinase (s7p) (No2) | 7.7809e-07 prot_A0A0A8LBX4 + pmet_r_0887 => ADP + H+ + sedoheptulose 1,7-bisphosphate | cytoplasm | - | A0A0A8LBX4_9SACH | -
phosphofructokinase (No2) | pmet_r_0886 + 7.7809e-07 prot_A0A0A8LBX4 => ADP + D-fructose 1,6-bisphosphate + H+ | cytoplasm | - | A0A0A8LBX4_9SACH | -

Genes: A0A0A8LCZ8_9SACH, A0A0A8L508_9SACH, A0A0A8LCM3_9SACH, A0A0A8L5H9_9SACH, A0A0A8KZH3_9SACH, A0A0A8L7X8_9SACH, A0A0A8LC49_9SACH, A0A0A8L3R6_9SACH, A0A0A8LB81_9SACH, A0A0A8L633_9SACH, A0A0A8L1B5_9SACH, A0A0A8L4W9_9SACH, A0A0A8L8B4_9SACH, A0A0A8LB58_9SACH, A0A0A8LBX4_9SACH, A0A0A8L0Z7_9SACH, A0A0A8L9J5_9SACH, A0A0A8L603_9SACH, A0A0A8L2H4_9SACH